filtered-Reactions.tbl (DriesClose/Validation-PaRMMoSaHN): L-phenylalanine degradation II (anaerobic)
Organism: an organism or community that the file does not name
5 reactions and 4 genes.

1. L-Tryptophan:2-oxoglutarate aminotransferase (rxn00483_c0), EC 2.6.1.1, 2.6.1.57, 2.6.1.27
   2-Oxoglutarate + L-Tryptophan <-> L-Glutamate + Indolepyruvate  (cytosol)
   Genes: KDHFCO_00365 or KDHFCO_00920 or KDHFCO_10455
   KEGG R00684; MetaNetX MNXR104947

2. L-Phenylalanine:2-oxoglutarate aminotransferase (rxn00493_c0), EC 2.6.1.1, 2.6.1.57, 2.6.1.27
   2-Oxoglutarate + L-Phenylalanine <-> L-Glutamate + Phenylpyruvate  (cytosol)
   Genes: KDHFCO_00365 or KDHFCO_00920 or KDHFCO_10455
   MetaNetX MNXR102631

3. 5-Hydroxy-L-tryptophan:2-oxoglutarate aminotransferase (rxn01947_c0), EC 2.6.1.1, 2.6.1.57, 2.6.1.27
   2-Oxoglutarate + 5-Hydroxy-L-tryptophan <-> L-Glutamate + 5-Hydroxyindolepyruvate  (cytosol)
   Genes: KDHFCO_00365 or KDHFCO_00920 or KDHFCO_10455
   MetaNetX MNXR107675

4. phenylpyruvate carboxy-lyase (phenylacetaldehyde-forming) (rxn01003_c0), EC 4.1.1.43
   H+ + Phenylpyruvate -> CO2 + alpha-Tolualdehyde  (cytosol)
   Genes: KDHFCO_00400
   MetaNetX MNXR103152

5. 3-(indol-3-yl)pyruvate carboxy-lyase [(2-indol-3-yl)acetaldehyde-forming] (rxn01450_c0), EC 4.1.1.43
   H+ + Indolepyruvate -> CO2 + Indoleacetaldehyde  (cytosol)
   Genes: KDHFCO_00400
   KEGG R01974; MetaNetX MNXR100837

Genes: KDHFCO_00365, KDHFCO_00920, KDHFCO_10455, KDHFCO_00400